A KEGG organism pathway
Organism: Planctopirus ephydatiae (Prokaryotes > Bacteria > Planctomycetota > Planctopirus)
Projected from a reference pathway through KEGG orthologs, so not all of it need apply to this organism.

Reaction sequence 1
1. L-Glutamyl-tRNA(Glu) => (S)-4-Amino-5-oxopentanoate. L-Glutamyl-tRNA(Glu) + NADPH + H+ <=> (S)-4-Amino-5-oxopentanoate + tRNA(Glu) + NADP+ (R04109, EC 1.2.1.70). Catalysed by glutamyl-tRNA reductase: hemA (Spb1_19530).
2. (S)-4-Amino-5-oxopentanoate => 5-Aminolevulinate. 5-Aminolevulinate <=> (S)-4-Amino-5-oxopentanoate (R02272, EC 5.4.3.8). Catalysed by glutamate-1-semialdehyde 2,1-aminomutase: hemL (Spb1_35140).
3. 5-Aminolevulinate => Porphobilinogen. 2 5-Aminolevulinate <=> Porphobilinogen + 2 H2O (R00036, EC 4.2.1.24). Catalysed by porphobilinogen synthase: hemB (Spb1_23560).
4. Porphobilinogen => Hydroxymethylbilane. 4 Porphobilinogen + H2O <=> Hydroxymethylbilane + 4 Ammonia (R00084, EC 2.5.1.61). Catalysed by hydroxymethylbilane synthase: hemC (Spb1_39280).
5. Hydroxymethylbilane => Uroporphyrinogen III. Hydroxymethylbilane <=> Uroporphyrinogen III + H2O (R03165, EC 4.2.1.75). Catalysed by uroporphyrinogen-III synthase: Spb1_30660; uroporphyrinogen III methyltransferase / synthase: nasF (Spb1_23650).
6. Uroporphyrinogen III => Coproporphyrinogen III. Uroporphyrinogen III <=> Coproporphyrinogen III + 4 CO2 (R03197, EC 4.1.1.37). Catalysed by uroporphyrinogen decarboxylase: hemE (Spb1_30650).
7. Coproporphyrinogen III => Coproporphyrin III. Coproporphyrinogen III + 3 Oxygen <=> Coproporphyrin III + 3 Hydrogen peroxide (R04178, EC 1.3.3.15). Catalysed by protoporphyrinogen/coproporphyrinogen III oxidase: hemY (Spb1_30640).
8. Coproporphyrin III => Fe-coproporphyrin III. Fe-coproporphyrin III + 2 H+ <=> Coproporphyrin III + Fe2+ (R11329, EC 4.99.1.9). Catalysed by protoporphyrin/coproporphyrin ferrochelatase: hemH (Spb1_27290).
9. Fe-coproporphyrin III => Heme. Fe-coproporphyrin III + 2 Hydrogen peroxide <=> Heme + 2 CO2 + 4 H2O (R11522, EC 1.3.98.5). Catalysed by hydrogen peroxide-dependent heme synthase: Spb1_03670.

Reaction sequence 2
1. UMP <=> UDP. ATP + UMP <=> ADP + UDP (R00158, EC 2.7.4.22). Catalysed by uridylate kinase: pyrH (Spb1_39200).
2. UDP <=> UTP. ATP + UDP <=> ADP + UTP (R00156, EC 2.7.4.6). Catalysed by nucleoside-diphosphate kinase: ndk (Spb1_28510).
3. UTP => CTP. ATP + UTP + Ammonia <=> ADP + Orthophosphate + CTP (R00571, EC 6.3.4.2). Catalysed by CTP synthase: pyrG (Spb1_25670). Alternatively: ATP + UTP + L-Glutamine + H2O <=> ADP + Orthophosphate + CTP + L-Glutamate (R00573, EC 6.3.4.2). Catalysed by CTP synthase: pyrG.
4. CTP <=> CDP. ATP + CDP <=> ADP + CTP (R00570, EC 2.7.4.6). Catalysed by nucleoside-diphosphate kinase: ndk.

Reaction sequence 3
1. L-Aspartate => Iminoaspartate. L-Aspartate + Oxygen <=> Iminoaspartate + Hydrogen peroxide (R00481, EC 1.4.3.16). Catalysed by L-aspartate oxidase: nadB (Spb1_19280).
2. Iminoaspartate => Quinolinate. Quinolinate + 2 H2O + Orthophosphate <=> Iminoaspartate + Glycerone phosphate (R04292, EC 2.5.1.72). Catalysed by quinolinate synthase: nadA (Spb1_17990).
3. Quinolinate => Nicotinate D-ribonucleotide. Nicotinate D-ribonucleotide + Diphosphate + CO2 <=> Quinolinate + 5-Phospho-alpha-D-ribose 1-diphosphate (R03348, EC 2.4.2.19). Catalysed by nicotinate-nucleotide pyrophosphorylase (carboxylating): nadC (Spb1_09560).
4. Nicotinate D-ribonucleotide => Deamino-NAD+. ATP + Nicotinate D-ribonucleotide <=> Diphosphate + Deamino-NAD+ (R03005, EC 2.7.7.18). Catalysed by nicotinate-nucleotide adenylyltransferase: nadD (Spb1_08510).
5. Deamino-NAD+ => NAD+. ATP + Deamino-NAD+ + L-Glutamine + H2O <=> AMP + Diphosphate + NAD+ + L-Glutamate (R00257, EC 6.3.5.1). Catalysed by NAD+ synthase (glutamine-hydrolysing): nadE (Spb1_39980).

Reaction sequence 4
1. L-Valine <=> 3-Methyl-2-oxobutanoic acid. L-Valine + 2-Oxoglutarate <=> 3-Methyl-2-oxobutanoic acid + L-Glutamate (R01214, EC 2.6.1.42). Catalysed by branched-chain amino acid aminotransferase: ilvE_1 (Spb1_01580), ilvE_2 (Spb1_27620).
2. 3-Methyl-2-oxobutanoic acid => 2-Dehydropantoate. 5,10-Methylenetetrahydrofolate + 3-Methyl-2-oxobutanoic acid + H2O <=> Tetrahydrofolate + 2-Dehydropantoate (R01226, EC 2.1.2.11). Catalysed by 3-methyl-2-oxobutanoate hydroxymethyltransferase: panB (Spb1_24840).
3. 2-Dehydropantoate => (R)-Pantoate. (R)-Pantoate + NADP+ <=> 2-Dehydropantoate + NADPH + H+ (R02472, EC 1.1.1.169). Catalysed by 2-dehydropantoate 2-reductase: Spb1_37370.
4. New starting compound: L-Aspartate => beta-Alanine. L-Aspartate <=> beta-Alanine + CO2 (R00489, EC 4.1.1.11). Catalysed by aspartate 1-decarboxylase: panD (Spb1_06510).
5. (R)-Pantoate + beta-Alanine => Pantothenate. ATP + (R)-Pantoate + beta-Alanine <=> AMP + Diphosphate + Pantothenate (R02473, EC 6.3.2.1). Catalysed by pantoate--beta-alanine ligase: panC (Spb1_30320).

Reaction sequence 5
1. Pantothenate => D-4'-Phosphopantothenate. ATP + Pantothenate <=> ADP + D-4'-Phosphopantothenate (R03018, EC 2.7.1.33). Catalysed by type III pantothenate kinase: coaX (Spb1_05120).
2. D-4'-Phosphopantothenate => (R)-4'-Phosphopantothenoyl-L-cysteine. CTP + D-4'-Phosphopantothenate + L-Cysteine <=> CMP + Diphosphate + (R)-4'-Phosphopantothenoyl-L-cysteine (R04231, EC 6.3.2.5). Catalysed by phosphopantothenoylcysteine decarboxylase / phosphopantothenate---cysteine ligase: coaBC_2 (Spb1_28810).
3. (R)-4'-Phosphopantothenoyl-L-cysteine => Pantetheine 4'-phosphate. (R)-4'-Phosphopantothenoyl-L-cysteine <=> Pantetheine 4'-phosphate + CO2 (R03269, EC 4.1.1.36). Catalysed by phosphopantothenoylcysteine decarboxylase / phosphopantothenate---cysteine ligase: coaBC_2.
4. Pantetheine 4'-phosphate => Dephospho-CoA. ATP + Pantetheine 4'-phosphate <=> Diphosphate + Dephospho-CoA (R03035, EC 2.7.7.3). Catalysed by pantetheine-phosphate adenylyltransferase: coaD (Spb1_19470).
5. Dephospho-CoA => CoA. ATP + Dephospho-CoA <=> ADP + CoA (R00130, EC 2.7.1.24). Catalysed by dephospho-CoA kinase: coaE (Spb1_03140).

Reaction sequence 6
1. GTP => (8S)-3',8-Cyclo-7,8-dihydroguanosine 5'-triphosphate. GTP + S-Adenosyl-L-methionine + Reduced acceptor <=> (8S)-3',8-Cyclo-7,8-dihydroguanosine 5'-triphosphate + 5'-Deoxyadenosine + L-Methionine + Acceptor (R09394, EC 4.1.99.22). Catalysed by GTP 3',8-cyclase: moaA_2 (Spb1_40870).
2. (8S)-3',8-Cyclo-7,8-dihydroguanosine 5'-triphosphate => Precursor Z. (8S)-3',8-Cyclo-7,8-dihydroguanosine 5'-triphosphate + H2O <=> Precursor Z + Diphosphate (R11372, EC 4.6.1.17). Catalysed by cyclic pyranopterin monophosphate synthase: moaC (Spb1_09000).
3. Precursor Z => Molybdopterin. Precursor Z + 2 Thiocarboxy-[sulfur-carrier protein] <=> Molybdopterin + 2 Sulfur-carrier protein (R09395, EC 2.8.1.12). Catalysed by molybdopterin synthase catalytic subunit: moaE (Spb1_15580).
4. Molybdopterin => Adenylated molybdopterin. ATP + Molybdopterin <=> Diphosphate + Adenylated molybdopterin (R09726, EC 2.7.7.75). Catalysed by molybdopterin adenylyltransferase: mog (Spb1_28120).
5. Adenylated molybdopterin => Molybdoenzyme molybdenum cofactor. Adenylated molybdopterin + Molybdate <=> Molybdoenzyme molybdenum cofactor + AMP + H2O (R09735, EC 2.10.1.1). Catalysed by molybdopterin molybdotransferase: moeA (Spb1_40420).

Reaction sequence 7
1. IMP => N6-(1,2-Dicarboxyethyl)-AMP. GTP + IMP + L-Aspartate <=> GDP + Orthophosphate + N6-(1,2-Dicarboxyethyl)-AMP (R01135, EC 6.3.4.4). Catalysed by adenylosuccinate synthase: purA (Spb1_28900).
2. N6-(1,2-Dicarboxyethyl)-AMP => AMP. N6-(1,2-Dicarboxyethyl)-AMP <=> Fumarate + AMP (R01083, EC 4.3.2.2). Catalysed by adenylosuccinate lyase: purB (Spb1_03270).
3. AMP => ADP. ATP + AMP <=> 2 ADP (R00127, EC 2.7.4.3). Catalysed by adenylate kinase: adk_1 (Spb1_16840), adk_2 (Spb1_37240).
4. ADP => ATP. ATP + NDP <=> ADP + Nucleoside triphosphate (R00331, EC 2.7.4.6). Catalysed by nucleoside-diphosphate kinase: ndk.

Reaction sequence 8
1. Octanoyl-[acp] => [Lipoyl-carrier protein E2]-N6-octanoyl-L-lysine. Octanoyl-[acp] + Lipoyl-carrier protein E2 <=> [Lipoyl-carrier protein E2]-N6-octanoyl-L-lysine + Acyl-carrier protein (R12427, EC 2.3.1.181). Catalysed by lipoyl(octanoyl) transferase: lipB (Spb1_41000).
2. [Lipoyl-carrier protein E2]-N6-octanoyl-L-lysine => Enzyme N6-(dihydrolipoyl)lysine. [Lipoyl-carrier protein E2]-N6-octanoyl-L-lysine + [Fe-S] cluster scaffold protein carrying a [4Fe-4S]2+ cluster + 2 S-Adenosyl-L-methionine + 2 Reduced [2Fe-2S] ferredoxin + 8 H+ <=> Enzyme N6-(dihydrolipoyl)lysine + [Fe-S] cluster scaffold protein + 2 Hydrogen sulfide + 4 Fe2+ + 2 L-Methionine + 2 5'-Deoxyadenosine + 2 Oxidized [2Fe-2S] ferredoxin (R12423, EC 2.8.1.8). Catalysed by lipoyl synthase: lipA (Spb1_40990).
3. From the substrate of step 1: Octanoyl-[acp] => [Glycine cleavage system H]-N6-octanoyl-L-lysine. Octanoyl-[acp] + Glycine cleavage system H <=> [Glycine cleavage system H]-N6-octanoyl-L-lysine + Acyl-carrier protein (R12428, EC 2.3.1.181). Catalysed by lipoyl(octanoyl) transferase: lipB; lipoyl(octanoyl) transferase: lipM (Spb1_33690).
4. [Glycine cleavage system H]-N6-octanoyl-L-lysine => Dihydrolipoylprotein. [Glycine cleavage system H]-N6-octanoyl-L-lysine + [Fe-S] cluster scaffold protein carrying a [4Fe-4S]2+ cluster + 2 S-Adenosyl-L-methionine + 2 Reduced [2Fe-2S] ferredoxin + 8 H+ <=> Dihydrolipoylprotein + [Fe-S] cluster scaffold protein + 2 Hydrogen sulfide + 4 Fe2+ + 2 L-Methionine + 2 5'-Deoxyadenosine + 2 Oxidized [2Fe-2S] ferredoxin (R12424, EC 2.8.1.8). Catalysed by lipoyl synthase: lipA.

Reaction sequence 9 (genes listed for only part of it)
1. L-Glutamate => L-Glutamyl-tRNA(Glu). tRNA(Glu) + L-Glutamate + ATP <=> L-Glutamyl-tRNA(Glu) + Diphosphate + AMP (R05578, EC 6.1.1.17). Catalysed by glutamyl-tRNA synthetase: gltX (Spb1_34250), gltX2 (Spb1_40600).
2. L-Glutamyl-tRNA(Glu) => (S)-4-Amino-5-oxopentanoate. Reaction R04109 (hemA), as in step 1 of reaction sequence 1.
3. (S)-4-Amino-5-oxopentanoate => 5-Aminolevulinate. Reaction R02272 (hemL), as in step 2 of reaction sequence 1.
4. 5-Aminolevulinate => Porphobilinogen. Reaction R00036 (hemB), as in step 3 of reaction sequence 1.
5. Porphobilinogen => Hydroxymethylbilane. Reaction R00084 (hemC), as in step 4 of reaction sequence 1.
6. Hydroxymethylbilane => Uroporphyrinogen III. Reaction R03165 (Spb1_30660, nasF), as in step 5 of reaction sequence 1.
7. Uroporphyrinogen III => Coproporphyrinogen III. Reaction R03197 (hemE), as in step 6 of reaction sequence 1.
8. Coproporphyrinogen III => Protoporphyrinogen IX. Reaction R03220 or R06895. No gene is listed for this step.
9. Protoporphyrinogen IX => Protoporphyrin. Protoporphyrinogen IX + 3 Oxygen <=> Protoporphyrin + 3 Hydrogen peroxide (R03222, EC 1.3.3.4). Catalysed by protoporphyrinogen/coproporphyrinogen III oxidase: hemY.
10. Protoporphyrin => Heme. Protoporphyrin + Fe2+ <=> Heme + 2 H+ (R00310, EC 4.98.1.1). Catalysed by protoporphyrin/coproporphyrin ferrochelatase: hemH.

Reaction sequence 10 (genes listed for only part of it)
1. Malonyl-[acyl-carrier protein] => Malonyl-[acp] methyl ester. Reaction R09543. No gene is listed for this step.
2. Malonyl-[acp] methyl ester => 3-Ketoglutaryl-[acp] methyl ester. Malonyl-[acp] methyl ester + Malonyl-[acyl-carrier protein] <=> 3-Ketoglutaryl-[acp] methyl ester + CO2 + Acyl-carrier protein (R10115, EC 2.3.1.179, 2.3.1.41). Catalysed by 3-oxoacyl-[acyl-carrier-protein] synthase I: fabB_1 (Spb1_38090), fabB_2 (Spb1_38100); 3-oxoacyl-[acyl-carrier-protein] synthase II: Spb1_02820, fabF_1 (Spb1_25470), fabF_2 (Spb1_33340), fabF_3 (Spb1_33360), fabF_4 (Spb1_38050), fabF_5 (Spb1_38110), fabF_6 (Spb1_38570).
3. 3-Ketoglutaryl-[acp] methyl ester => 3-Hydroxyglutaryl-[acp] methyl ester. 3-Ketoglutaryl-[acp] methyl ester + NADPH + H+ <=> 3-Hydroxyglutaryl-[acp] methyl ester + NADP+ (R10116, EC 1.1.1.100). Catalysed by 3-oxoacyl-[acyl-carrier protein] reductase: fabG_1 (Spb1_05310), fabG_3 (Spb1_18140), fabG_4 (Spb1_28540), fabG_5 (Spb1_38260), fabG_6 (Spb1_38600).
4. 3-Hydroxyglutaryl-[acp] methyl ester => Enoylglutaryl-[acp] methyl ester. 3-Hydroxyglutaryl-[acp] methyl ester <=> Enoylglutaryl-[acp] methyl ester + H2O (R10117, EC 4.2.1.59). Catalysed by 3-hydroxyacyl-[acyl-carrier-protein] dehydratase: fabZ_1 (Spb1_38580), fabZ_2 (Spb1_38610), fabZ_3 (Spb1_40180).
5. Enoylglutaryl-[acp] methyl ester => Glutaryl-[acp] methyl ester. Enoylglutaryl-[acp] methyl ester + NADPH + H+ <=> Glutaryl-[acp] methyl ester + NADP+ (R10118, EC 1.3.1.10). Catalysed by enoyl-[acyl-carrier protein] reductase I: fabI (Spb1_02970).
6. Glutaryl-[acp] methyl ester => 3-Ketopimeloyl-[acp] methyl ester. Glutaryl-[acp] methyl ester + Malonyl-[acyl-carrier protein] <=> 3-Ketopimeloyl-[acp] methyl ester + CO2 + Acyl-carrier protein (R10119, EC 2.3.1.179, 2.3.1.41). Catalysed by 3-oxoacyl-[acyl-carrier-protein] synthase I: fabB_1, fabB_2; 3-oxoacyl-[acyl-carrier-protein] synthase II: Spb1_02820, fabF_1, fabF_2, fabF_3, fabF_4, fabF_5, fabF_6.
7. 3-Ketopimeloyl-[acp] methyl ester => 3-Hydroxypimeloyl-[acp] methyl ester. 3-Ketopimeloyl-[acp] methyl ester + NADPH + H+ <=> 3-Hydroxypimeloyl-[acp] methyl ester + NADP+ (R10120, EC 1.1.1.100). Catalysed by 3-oxoacyl-[acyl-carrier protein] reductase: fabG_1, fabG_3, fabG_4, fabG_5, fabG_6.
8. 3-Hydroxypimeloyl-[acp] methyl ester => Enoylpimeloyl-[acp] methyl ester. 3-Hydroxypimeloyl-[acp] methyl ester <=> Enoylpimeloyl-[acp] methyl ester + H2O (R10121, EC 4.2.1.59). Catalysed by 3-hydroxyacyl-[acyl-carrier-protein] dehydratase: fabZ_1, fabZ_2, fabZ_3.
9. Enoylpimeloyl-[acp] methyl ester => Pimeloyl-[acyl-carrier protein] methyl ester. Enoylpimeloyl-[acp] methyl ester + NADPH + H+ <=> Pimeloyl-[acyl-carrier protein] methyl ester + NADP+ (R10122, EC 1.3.1.10). Catalysed by enoyl-[acyl-carrier protein] reductase I: fabI.
10. Pimeloyl-[acyl-carrier protein] methyl ester => Pimeloyl-[acyl-carrier protein]. Pimeloyl-[acyl-carrier protein] methyl ester + H2O <=> Pimeloyl-[acyl-carrier protein] + Methanol (R09725, EC 3.1.1.85). Catalysed by pimeloyl-[acyl-carrier protein] methyl ester esterase: Spb1_33110.

Reaction sequence 11 (genes listed for only part of it)
1. GTP => 2,5-Diamino-6-(5-phospho-D-ribosylamino)pyrimidin-4(3H)-one. GTP + 4 H2O <=> Formate + 2,5-Diamino-6-(5-phospho-D-ribosylamino)pyrimidin-4(3H)-one + 2 Orthophosphate (R00425, EC 3.5.4.25). Catalysed by 3,4-dihydroxy 2-butanone 4-phosphate synthase / GTP cyclohydrolase II: ribBA (Spb1_30560).
2. 2,5-Diamino-6-(5-phospho-D-ribosylamino)pyrimidin-4(3H)-one => 5-Amino-6-(5'-phosphoribosylamino)uracil. 2,5-Diamino-6-(5-phospho-D-ribosylamino)pyrimidin-4(3H)-one + H2O <=> 5-Amino-6-(5'-phosphoribosylamino)uracil + Ammonia (R03459, EC 3.5.4.26). Catalysed by diaminohydroxyphosphoribosylaminopyrimidine deaminase / 5-amino-6-(5-phosphoribosylamino)uracil reductase: ribD (Spb1_00480).
3. 5-Amino-6-(5'-phosphoribosylamino)uracil => 5-Amino-6-(5'-phospho-D-ribitylamino)uracil. 5-Amino-6-(5'-phospho-D-ribitylamino)uracil + NADP+ <=> 5-Amino-6-(5'-phosphoribosylamino)uracil + NADPH + H+ (R03458, EC 1.1.1.193). Catalysed by diaminohydroxyphosphoribosylaminopyrimidine deaminase / 5-amino-6-(5-phosphoribosylamino)uracil reductase: ribD.
4. 5-Amino-6-(5'-phospho-D-ribitylamino)uracil => 5-Amino-6-(1-D-ribitylamino)uracil. Reaction R07280. No gene is listed for this step.
5. New starting compound: D-Ribulose 5-phosphate => L-3,4-Dihydroxybutan-2-one 4-phosphate. D-Ribulose 5-phosphate <=> L-3,4-Dihydroxybutan-2-one 4-phosphate + Formate (R07281, EC 4.1.99.12). Catalysed by 3,4-dihydroxy 2-butanone 4-phosphate synthase / GTP cyclohydrolase II: ribBA.
6. 5-Amino-6-(1-D-ribitylamino)uracil + L-3,4-Dihydroxybutan-2-one 4-phosphate => 6,7-Dimethyl-8-(D-ribityl)lumazine. 5-Amino-6-(1-D-ribitylamino)uracil + L-3,4-Dihydroxybutan-2-one 4-phosphate <=> 6,7-Dimethyl-8-(D-ribityl)lumazine + 2 H2O + Orthophosphate (R04457, EC 2.5.1.78). Catalysed by 6,7-dimethyl-8-ribityllumazine synthase: ribH (Spb1_03120).
7. 6,7-Dimethyl-8-(D-ribityl)lumazine => Riboflavin. 2 6,7-Dimethyl-8-(D-ribityl)lumazine <=> Riboflavin + 5-Amino-6-(1-D-ribitylamino)uracil (R00066, EC 2.5.1.9). Catalysed by riboflavin synthase: ribE (Spb1_33750).
8. Riboflavin => FMN. ATP + Riboflavin <=> ADP + FMN (R00549, EC 2.7.1.26). Catalysed by riboflavin kinase / FMN adenylyltransferase: ribF (Spb1_15010).
9. FMN => FAD. ATP + FMN <=> Diphosphate + FAD (R00161, EC 2.7.7.2). Catalysed by riboflavin kinase / FMN adenylyltransferase: ribF.

Reaction sequence 12 (genes listed for only part of it)
1. L-Glutamyl-tRNA(Glu) => (S)-4-Amino-5-oxopentanoate. Reaction R04109 (hemA), as in step 1 of reaction sequence 1.
2. (S)-4-Amino-5-oxopentanoate => 5-Aminolevulinate. Reaction R02272 (hemL), as in step 2 of reaction sequence 1.
3. 5-Aminolevulinate => Porphobilinogen. Reaction R00036 (hemB), as in step 3 of reaction sequence 1.
4. Porphobilinogen => Hydroxymethylbilane. Reaction R00084 (hemC), as in step 4 of reaction sequence 1.
5. Hydroxymethylbilane => Uroporphyrinogen III. Reaction R03165 (Spb1_30660, nasF), as in step 5 of reaction sequence 1.
6. Uroporphyrinogen III => Precorrin 2. 2 S-Adenosyl-L-methionine + Uroporphyrinogen III <=> 2 S-Adenosyl-L-homocysteine + Precorrin 2 (R03194, EC 2.1.1.107). Catalysed by uroporphyrinogen III methyltransferase / synthase: nasF.
7. Precorrin 2 => Sirohydrochlorin. Reaction R03947. No gene is listed for this step.
8. Sirohydrochlorin => Siroheme. Siroheme + 2 H+ <=> Fe2+ + Sirohydrochlorin (R02864, EC 4.99.1.4). Catalysed by sirohydrochlorin ferrochelatase: cbiX (Spb1_36590).

Reaction sequence 13
1. L-Glutamine => Carbamoyl phosphate. 2 ATP + L-Glutamine + HCO3- + H2O <=> 2 ADP + Orthophosphate + L-Glutamate + Carbamoyl phosphate (R00575, EC 6.3.5.5). Catalysed by carbamoyl-phosphate synthase large subunit: carB (Spb1_11090); carbamoyl-phosphate synthase small subunit: carA (Spb1_28520).
2. Carbamoyl phosphate => N-Carbamoyl-L-aspartate. Carbamoyl phosphate + L-Aspartate <=> Orthophosphate + N-Carbamoyl-L-aspartate (R01397, EC 2.1.3.2). Catalysed by aspartate carbamoyltransferase catalytic subunit: pyrB (Spb1_30460).
3. N-Carbamoyl-L-aspartate => (S)-Dihydroorotate. (S)-Dihydroorotate + H2O <=> N-Carbamoyl-L-aspartate (R01993, EC 3.5.2.3). Catalysed by dihydroorotase: pyrC_1 (Spb1_10480), pyrC_2 (Spb1_30470).
4. (S)-Dihydroorotate => Orotate. (S)-Dihydroorotate + NAD+ <=> Orotate + H+ + NADH (R01869, EC 1.3.1.14). Catalysed by dihydroorotate dehydrogenase electron transfer subunit: pyrK (Spb1_06840); dihydroorotate dehydrogenase (NAD+) catalytic subunit: pyrD (Spb1_16440).
5. Orotate + 5-Phospho-alpha-D-ribose 1-diphosphate => Orotidine 5'-phosphate. Orotidine 5'-phosphate + Diphosphate <=> Orotate + 5-Phospho-alpha-D-ribose 1-diphosphate (R01870, EC 2.4.2.10). Catalysed by orotate phosphoribosyltransferase: pyrE (Spb1_22010).
6. Orotidine 5'-phosphate => UMP. Orotidine 5'-phosphate <=> UMP + CO2 (R00965, EC 4.1.1.23). Catalysed by orotidine-5'-phosphate decarboxylase: Spb1_36600.

Reaction sequence 14 (genes listed for only part of it)
1. D-Erythrose 4-phosphate <=> 4-Phospho-D-erythronate. Reaction R01825. No gene is listed for this step.
2. 4-Phospho-D-erythronate <=> 2-Oxo-3-hydroxy-4-phosphobutanoate. Reaction R04210. No gene is listed for this step.
3. 2-Oxo-3-hydroxy-4-phosphobutanoate <=> O-Phospho-4-hydroxy-L-threonine. O-Phospho-4-hydroxy-L-threonine + 2-Oxoglutarate <=> 2-Oxo-3-hydroxy-4-phosphobutanoate + L-Glutamate (R05085, EC 2.6.1.52). Catalysed by phosphoserine aminotransferase: serC (Spb1_25940).
4. O-Phospho-4-hydroxy-L-threonine => 2-Amino-3-oxo-4-phosphonooxybutyrate. O-Phospho-4-hydroxy-L-threonine + NAD+ <=> 2-Amino-3-oxo-4-phosphonooxybutyrate + NADH + H+ (R05681, EC 1.1.1.262). Catalysed by 4-hydroxythreonine-4-phosphate dehydrogenase: pdxA (Spb1_19910).
5. 2-Amino-3-oxo-4-phosphonooxybutyrate => 3-Amino-2-oxopropyl phosphate. 2-Amino-3-oxo-4-phosphonooxybutyrate <=> 3-Amino-2-oxopropyl phosphate + CO2 (R07406, EC 1.1.1.262). Catalysed by 4-hydroxythreonine-4-phosphate dehydrogenase: pdxA.
6. 3-Amino-2-oxopropyl phosphate => Pyridoxine phosphate. 3-Amino-2-oxopropyl phosphate + 1-Deoxy-D-xylulose 5-phosphate <=> Pyridoxine phosphate + Orthophosphate + 2 H2O (R05838, EC 2.6.99.2). Catalysed by pyridoxine 5-phosphate synthase: pdxJ (Spb1_30950).
7. Pyridoxine phosphate => Pyridoxal phosphate. Pyridoxine phosphate + Oxygen <=> Hydrogen peroxide + Pyridoxal phosphate (R00278, EC 1.4.3.5). Catalysed by pyridoxamine 5'-phosphate oxidase: Spb1_05830.

Reaction sequence 15 (genes listed for only part of it)
1. Chorismate => 3-[(1-Carboxyvinyl)oxy]benzoate. Chorismate <=> 3-[(1-Carboxyvinyl)oxy]benzoate + H2O (R10666, EC 4.2.1.151). Catalysed by chorismate dehydratase: mqnA (Spb1_35770).
2. 3-[(1-Carboxyvinyl)oxy]benzoate => 6-Amino-6-deoxyfutalosine. S-Adenosyl-L-methionine + 3-[(1-Carboxyvinyl)oxy]benzoate + H2O <=> 6-Amino-6-deoxyfutalosine + L-Methionine + HCO3- (R10667, EC 2.5.1.120). Catalysed by aminodeoxyfutalosine synthase: mqnE_1 (Spb1_08680).
3. 6-Amino-6-deoxyfutalosine => Futalosine. 6-Amino-6-deoxyfutalosine + H2O <=> Futalosine + Ammonia (R10695, EC 3.5.4.40). Catalysed by aminodeoxyfutalosine deaminase: Spb1_39160.
4. Futalosine => Dehypoxanthine futalosine. Reaction R08587. No gene is listed for this step.
5. Dehypoxanthine futalosine => Cyclic dehypoxanthine futalosine. Dehypoxanthine futalosine + S-Adenosyl-L-methionine <=> Cyclic dehypoxanthine futalosine + 5'-Deoxyadenosine + L-Methionine (R08588, EC 1.21.98.1). Catalysed by cyclic dehypoxanthinyl futalosine synthase: mqnE_2 (Spb1_35780).
6. Cyclic dehypoxanthine futalosine => 1,4-Dihydroxy-6-naphthoate. Cyclic dehypoxanthine futalosine <=> 1,4-Dihydroxy-6-naphthoate + Glycerone (R08589, EC 4.1.99.29). Catalysed by 5,8-dihydroxy-2-naphthoate synthase: mqnD (Spb1_28170).

Reaction sequence 16 (genes listed for only part of it)
1. Sulfur-carrier protein => Adenylyl-[sulfur-carrier protein]. Reaction R07459. No gene is listed for this step.
2. Adenylyl-[sulfur-carrier protein] => Thiocarboxy-[sulfur-carrier protein]. Reaction R07461. No gene is listed for this step.
3. New starting compound: Glycine => Iminoglycine. Glycine + Oxygen <=> Iminoglycine + Hydrogen peroxide (R07463, EC 1.4.3.19). Catalysed by glycine oxidase: hcnC (Spb1_29470).
4. 1-Deoxy-D-xylulose 5-phosphate + Iminoglycine + Thiocarboxy-[sulfur-carrier protein] => 2-[(2R,5Z)-2-Carboxy-4-methylthiazol-5(2H)-ylidene]ethyl phosphate. 1-Deoxy-D-xylulose 5-phosphate + Iminoglycine + Thiocarboxy-[sulfur-carrier protein] <=> 2-[(2R,5Z)-2-Carboxy-4-methylthiazol-5(2H)-ylidene]ethyl phosphate + Sulfur-carrier protein + 2 H2O (R10247, EC 2.8.1.10). Catalysed by thiazole synthase: thiG (Spb1_01330).
5. 2-[(2R,5Z)-2-Carboxy-4-methylthiazol-5(2H)-ylidene]ethyl phosphate => 2-(2-Carboxy-4-methylthiazol-5-yl)ethyl phosphate. Reaction R09977. No gene is listed for this step.
6. New starting compound: Aminoimidazole ribotide => 4-Amino-2-methyl-5-(phosphooxymethyl)pyrimidine. Aminoimidazole ribotide + S-Adenosyl-L-methionine <=> 4-Amino-2-methyl-5-(phosphooxymethyl)pyrimidine + 5'-Deoxyadenosine + L-Methionine + Formate + CO (R03472, EC 4.1.99.17). Catalysed by phosphomethylpyrimidine synthase: thiC (Spb1_25920).
7. 4-Amino-2-methyl-5-(phosphooxymethyl)pyrimidine => 4-Amino-5-hydroxymethyl-2-methylpyrimidine diphosphate. Reaction R04509. No gene is listed for this step.
8. 4-Amino-5-hydroxymethyl-2-methylpyrimidine diphosphate + 2-(2-Carboxy-4-methylthiazol-5-yl)ethyl phosphate => Thiamin monophosphate. 4-Amino-5-hydroxymethyl-2-methylpyrimidine diphosphate + 2-(2-Carboxy-4-methylthiazol-5-yl)ethyl phosphate <=> Thiamin monophosphate + Diphosphate + CO2 (R10712, EC 2.5.1.3). Catalysed by thiamine-phosphate pyrophosphorylase: thiE (Spb1_13870).
9. Thiamin monophosphate => Thiamin diphosphate. ATP + Thiamin monophosphate <=> ADP + Thiamin diphosphate (R00617, EC 2.7.4.16). Catalysed by thiamine-monophosphate kinase: thiL (Spb1_19020).

Reaction sequence 17 (genes listed for only part of it)
1. Pimeloyl-[acyl-carrier protein] => 8-Amino-7-oxononanoate. Pimeloyl-[acyl-carrier protein] + L-Alanine <=> 8-Amino-7-oxononanoate + Acyl-carrier protein + CO2 (R10124, EC 2.3.1.47). Catalysed by 8-amino-7-oxononanoate synthase: bioF (Spb1_22770).
2. New starting compound: Pimeloyl-CoA => 8-Amino-7-oxononanoate. Pimeloyl-CoA + L-Alanine <=> 8-Amino-7-oxononanoate + CoA + CO2 (R03210, EC 2.3.1.47). Catalysed by 8-amino-7-oxononanoate synthase: bioF.
3. 8-Amino-7-oxononanoate => 7,8-Diaminononanoate. Reaction R03231. No gene is listed for this step.
4. 7,8-Diaminononanoate => Dethiobiotin. ATP + 7,8-Diaminononanoate + CO2 <=> ADP + Orthophosphate + Dethiobiotin (R03182, EC 6.3.3.3). Catalysed by dethiobiotin synthetase: bioD (Spb1_13150).
5. Dethiobiotin => Biotin. Dethiobiotin + Sulfur donor + 2 S-Adenosyl-L-methionine + 2 e- + 2 H+ <=> Biotin + 2 L-Methionine + 2 5'-Deoxyadenosine (R01078, EC 2.8.1.6). Catalysed by biotin synthase: bioB (Spb1_27520).

Reaction sequence 18 (genes listed for only part of it)
1. D-Glyceraldehyde 3-phosphate => (5-Formylfuran-3-yl)methyl phosphate. (5-Formylfuran-3-yl)methyl phosphate + Orthophosphate + 2 H2O <=> 2 D-Glyceraldehyde 3-phosphate (R10935, EC 4.2.3.153). Catalysed by (5-formylfuran-3-yl)methyl phosphate synthase: Spb1_18980.
2. (5-Formylfuran-3-yl)methyl phosphate => [5-(Aminomethyl)furan-3-yl]methyl phosphate. Reaction R11038. No gene is listed for this step.
3. [5-(Aminomethyl)furan-3-yl]methyl phosphate => [5-(Aminomethyl)furan-3-yl]methyl diphosphate. [5-(Aminomethyl)furan-3-yl]methyl phosphate + ATP <=> [5-(Aminomethyl)furan-3-yl]methyl diphosphate + ADP (R11039, EC 2.7.4.31). Catalysed by 5-(aminomethyl)-3-furanmethanol phosphate kinase: Spb1_31100.
4. New starting compound: L-Tyrosine => Tyramine. Reaction R00736. No gene is listed for this step.
5. Tyramine => gamma-Glutamyltyramine. ATP + Tyramine + L-Glutamate <=> ADP + Orthophosphate + gamma-Glutamyltyramine (R10902, EC 6.3.4.24). Catalysed by tyramine---L-glutamate ligase: Spb1_10390.
6. [5-(Aminomethyl)furan-3-yl]methyl diphosphate + gamma-Glutamyltyramine => (4-{4-[2-(gamma-L-Glutamylamino)ethyl]phenoxymethyl}furan-2-yl)methanamine. [5-(Aminomethyl)furan-3-yl]methyl diphosphate + gamma-Glutamyltyramine <=> (4-{4-[2-(gamma-L-Glutamylamino)ethyl]phenoxymethyl}furan-2-yl)methanamine + Diphosphate (R11040, EC 2.5.1.131). Catalysed by (4-(4-[2-(gamma-L-glutamylamino)ethyl]phenoxymethyl)furan-2-yl)methanamine synthase: Spb1_10160.

Reaction sequence 19 (genes listed for only part of it)
1. Tetrahydrofolate => 5,10-Methylenetetrahydrofolate. 5,10-Methylenetetrahydrofolate + Glycine + H2O <=> Tetrahydrofolate + L-Serine (R00945, EC 2.1.2.1). Catalysed by glycine hydroxymethyltransferase: glyA (Spb1_29620).
2. 5,10-Methylenetetrahydrofolate <=> 5,10-Methenyltetrahydrofolate. 5,10-Methylenetetrahydrofolate + NADP+ <=> 5,10-Methenyltetrahydrofolate + NADPH (R01220, EC 1.5.1.5). Catalysed by methylenetetrahydrofolate/methylenetetrahydromethanopterin dehydrogenase (NADP+): mtdA (Spb1_04100); methylenetetrahydrofolate dehydrogenase (NADP+) / methenyltetrahydrofolate cyclohydrolase: folD (Spb1_00270).
3. 5,10-Methenyltetrahydrofolate <=> 10-Formyltetrahydrofolate. 5,10-Methenyltetrahydrofolate + H2O <=> 10-Formyltetrahydrofolate + H+ (R01655, EC 3.5.4.9). Catalysed by methylenetetrahydrofolate dehydrogenase (NADP+) / methenyltetrahydrofolate cyclohydrolase: folD.
4. 10-Formyltetrahydrofolate => Tetrahydrofolate. Reaction R00943. No gene is listed for this step.

Further reactions
* Demethylmenaquinol => Menaquinol. Demethylmenaquinol + S-Adenosyl-L-methionine <=> Menaquinol + S-Adenosyl-L-homocysteine (R09736, EC 2.1.1.163). Catalysed by demethylmenaquinone methyltransferase / 2-methoxy-6-polyprenyl-1,4-benzoquinol methylase: ubiE_5 (Spb1_29270).
* 4-Hydroxybenzoate + all-trans-Polyprenyl diphosphate => 4-Hydroxy-3-polyprenylbenzoate. all-trans-Polyprenyl diphosphate + 4-Hydroxybenzoate <=> 4-Hydroxy-3-polyprenylbenzoate + Diphosphate (R05000, EC 2.5.1.39). Catalysed by 4-hydroxybenzoate polyprenyltransferase: ubiA (Spb1_04070).
* 4-Hydroxy-3-polyprenylbenzoate => 2-Polyprenylphenol. 2-Polyprenylphenol + CO2 <=> 4-Hydroxy-3-polyprenylbenzoate (R04985, EC 4.1.1.98). Catalysed by 4-hydroxy-3-polyprenylbenzoate decarboxylase: Spb1_07890, ubiD (Spb1_29280); flavin prenyltransferase: Spb1_29260.
* 2-Methoxy-6-all-trans-polyprenyl-1,4-benzoquinol => 5-Methoxy-2-methyl-3-(all-trans-polyprenyl)benzene-1,4-diol. S-Adenosyl-L-methionine + 2-Methoxy-6-all-trans-polyprenyl-1,4-benzoquinol <=> S-Adenosyl-L-homocysteine + 5-Methoxy-2-methyl-3-(all-trans-polyprenyl)benzene-1,4-diol (R09737, EC 2.1.1.201). Catalysed by demethylmenaquinone methyltransferase / 2-methoxy-6-polyprenyl-1,4-benzoquinol methylase: ubiE_5.
* Cob(II)yrinate a,c diamide => Adenosyl cobyrinate a,c diamide. 2 ATP + 2 Cob(II)yrinate a,c diamide + [Reduced NADPH---hemoprotein reductase] <=> 2 Triphosphate + 2 Adenosyl cobyrinate a,c diamide + [Oxidized NADPH---hemoprotein reductase] (R12184, EC 2.5.1.17). Catalysed by cob(I)alamin adenosyltransferase: Spb1_04180.
* Dimethylbenzimidazole => N1-(5-Phospho-alpha-D-ribosyl)-5,6-dimethylbenzimidazole. Nicotinate D-ribonucleotide + Dimethylbenzimidazole <=> Nicotinate + N1-(5-Phospho-alpha-D-ribosyl)-5,6-dimethylbenzimidazole + H+ (R04148, EC 2.4.2.21). Catalysed by nicotinate-nucleotide--dimethylbenzimidazole phosphoribosyltransferase: cobT (Spb1_17470).
* Adenosine-GDP-cobinamide + alpha-Ribazole => Cobamide coenzyme. Cobamide coenzyme + GMP <=> Adenosine-GDP-cobinamide + alpha-Ribazole (R05223, EC 2.7.8.26). Catalysed by adenosylcobinamide-GDP ribazoletransferase: cobS (Spb1_17490).
* D-Fructose 6-phosphate => D-Mannose 6-phosphate. D-Mannose 6-phosphate <=> D-Fructose 6-phosphate (R00772, EC 5.3.1.8). Catalysed by mannose-6-phosphate isomerase: gmuF (Spb1_22910).
* 6-(Hydroxymethyl)-7,8-dihydropterin => Dihydropteroate. 6-(Hydroxymethyl)-7,8-dihydropterin + 4-Aminobenzoate <=> Dihydropteroate + H2O (R03066, EC 2.5.1.15). Catalysed by dihydropteroate synthase: folP (Spb1_27480).
* 6-Hydroxymethyl-7,8-dihydropterin diphosphate => Dihydropteroate. 6-Hydroxymethyl-7,8-dihydropterin diphosphate + 4-Aminobenzoate <=> Diphosphate + Dihydropteroate (R03067, EC 2.5.1.15). Catalysed by dihydropteroate synthase: folP.
* Dihydropteroate => Dihydrofolate. ATP + Dihydropteroate + L-Glutamate <=> ADP + Orthophosphate + Dihydrofolate (R02237, EC 6.3.2.12, 6.3.2.17). Catalysed by dihydrofolate synthase / folylpolyglutamate synthase: Spb1_13730.
* UDP-glucose => UDP-glucuronate. UDP-glucose + H2O + 2 NAD+ <=> UDP-glucuronate + 2 NADH + 2 H+ (R00286, EC 1.1.1.22). Catalysed by UDPglucose 6-dehydrogenase: tuaD (Spb1_02380).
* L-Gulonate => L-Gulono-1,4-lactone. L-Gulono-1,4-lactone + H2O <=> L-Gulonate (R02933, EC 3.1.1.17). Catalysed by gluconolactonase: gnl_1 (Spb1_04860), gnl_2 (Spb1_29380).
* Thiamin monophosphate => Thiamine. Thiamin monophosphate + H2O <=> Thiamine + Orthophosphate (R02135, EC 3.1.3.1). Catalysed by alkaline phosphatase: phoA (Spb1_38900).
* (2R)-O-Phospho-3-sulfolactate => (2R)-3-Sulfolactate. (2R)-O-Phospho-3-sulfolactate + H2O <=> (2R)-3-Sulfolactate + Orthophosphate (R05789, EC 3.1.3.71). Catalysed by 2-phosphosulfolactate phosphatase: comB (Spb1_19770).
* 3-Aminopropanal => beta-Alanine. 3-Aminopropanal + NAD+ + H2O <=> beta-Alanine + NADH + H+ (R00904, EC 1.2.1.3). Catalysed by aldehyde dehydrogenase (NAD+): betB (Spb1_27110).
* 8-Amino-7-(carboxyamino)nonanoate => Dethiobiotin. 8-Amino-7-(carboxyamino)nonanoate + ATP <=> Dethiobiotin + ADP + Orthophosphate (R12934, EC 6.3.3.3). Catalysed by dethiobiotin synthetase: bioD.
* 7,8-Dihydroneopterin 3'-triphosphate => 7,8-Dihydroneopterin. 7,8-Dihydroneopterin 3'-triphosphate + 3 H2O <=> 7,8-Dihydroneopterin + 3 Orthophosphate (R04620, EC 3.1.3.1). Catalysed by alkaline phosphatase: phoA; alkaline phosphatase D: phoD_1 (Spb1_21520), phoD_2 (Spb1_25480), phoD_3 (Spb1_37740), precursor.
* Chorismate => 4-Amino-4-deoxychorismate. Chorismate + L-Glutamine <=> 4-Amino-4-deoxychorismate + L-Glutamate (R01716, EC 2.6.1.85). Catalysed by para-aminobenzoate synthetase component II: trpG_2 (Spb1_28570); para-aminobenzoate synthetase component I: pabB (Spb1_28560).
* Phylloquinone => Phylloquinol. Phylloquinone + NADH + H+ <=> Phylloquinol + NAD+ (R03816, EC 1.6.5.2). Catalysed by NAD(P)H dehydrogenase (quinone): wrbA (Spb1_06350).
* Heme => Heme O. Heme + H2O + trans,trans-Farnesyl diphosphate <=> Heme O + Diphosphate (R07411, EC 2.5.1.141). Catalysed by heme o synthase: ctaB (Spb1_37120).
* Heme O => Heme A. Heme O + H2O + 2 Acceptor <=> Heme A + 2 Reduced acceptor (R07412, EC 1.17.99.9). Catalysed by heme a synthase: ctaA (Spb1_37130).
* GTP => 7,8-Dihydroneopterin 3'-triphosphate. GTP + H2O <=> 7,8-Dihydroneopterin 3'-triphosphate + Formate (R00424, EC 3.5.4.16). Catalysed by GTP cyclohydrolase IA: folE (Spb1_16680).
* 7,8-Dihydroneopterin 3'-triphosphate => 6-Pyruvoyltetrahydropterin. 7,8-Dihydroneopterin 3'-triphosphate <=> 6-Pyruvoyltetrahydropterin + Triphosphate (R04286, EC 4.2.3.12). Catalysed by 6-pyruvoyltetrahydropterin/6-carboxytetrahydropterin synthase: queD_1 (Spb1_06680), queD_2 (Spb1_31910).
* 4-Methyl-5-(2-phosphooxyethyl)thiazole + 4-Amino-5-hydroxymethyl-2-methylpyrimidine diphosphate => Thiamin monophosphate. 4-Amino-5-hydroxymethyl-2-methylpyrimidine diphosphate + 4-Methyl-5-(2-phosphooxyethyl)thiazole <=> Diphosphate + Thiamin monophosphate (R03223, EC 2.5.1.3). Catalysed by thiamine-phosphate pyrophosphorylase: thiE.
* Menaquinone => Menaquinol. Menaquinone + H+ + NADH <=> Menaquinol + NAD+ (R02964, EC 1.6.5.2). Catalysed by NAD(P)H dehydrogenase (quinone): wrbA.
* NAD+ => NADP+. ATP + NAD+ <=> ADP + NADP+ (R00104, EC 2.7.1.23). Catalysed by NAD+ kinase: ppnK (Spb1_23310).
* Tetrahydrofolate <=> THF-L-glutamate. ATP + Tetrahydrofolate + L-Glutamate <=> ADP + Orthophosphate + THF-L-glutamate (R00942, EC 6.3.2.17). Catalysed by dihydrofolate synthase / folylpolyglutamate synthase: Spb1_13730.
* UDP-glucuronate <=> UDP-D-galacturonate (R01385, EC 5.1.3.6). Catalysed by UDP-glucuronate 4-epimerase: rfbB_2 (Spb1_02370).
* Enzyme N6-(dihydrolipoyl)lysine <=> Enzyme N6-(lipoyl)lysine. Enzyme N6-(dihydrolipoyl)lysine + NAD+ <=> Enzyme N6-(lipoyl)lysine + NADH + H+ (R07618, EC 1.8.1.4). Catalysed by dihydrolipoyl dehydrogenase: lpd (Spb1_40300).
* L-Methionine => S-Adenosyl-L-methionine. Orthophosphate + Diphosphate + S-Adenosyl-L-methionine <=> ATP + L-Methionine + H2O (R00177, EC 2.5.1.6). Catalysed by S-adenosylmethionine synthetase: Spb1_22210, metK (Spb1_29990).
* Cob(I)alamin => Cobamide coenzyme. ATP + Cob(I)alamin <=> Triphosphate + Cobamide coenzyme (R01492, EC 2.5.1.17). Catalysed by cob(I)alamin adenosyltransferase: Spb1_04180.
* Biopterin => Tetrahydrobiopterin. Tetrahydrobiopterin + 2 NADP+ <=> Biopterin + 2 NADPH + 2 H+ (R01812, EC 1.5.1.33). Catalysed by pteridine reductase: novJ (Spb1_23850).
* 5,6,7,8-Tetrahydromethanopterin => Tetrahydrosarcinapterin. ATP + 5,6,7,8-Tetrahydromethanopterin + L-Glutamate <=> ADP + Orthophosphate + Tetrahydrosarcinapterin (R09594, EC 6.3.2.33). Catalysed by tetrahydromethanopterin:alpha-L-glutamate ligase: lysX (Spb1_33560).
* L-Cysteine => [Enzyme]-S-sulfanylcysteine. [Enzyme]-cysteine + L-Cysteine <=> [Enzyme]-S-sulfanylcysteine + L-Alanine (R07460, EC 2.8.1.7). Catalysed by cysteine desulfurase: nifS (Spb1_03640).
* Octanoic acid => [Lipoyl-carrier protein E2]-N6-octanoyl-L-lysine. ATP + Octanoic acid + Lipoyl-carrier protein E2 <=> [Lipoyl-carrier protein E2]-N6-octanoyl-L-lysine + AMP + Diphosphate (R12429, EC 6.3.1.20). Catalysed by lipoate---protein ligase: lplA (Spb1_33800).
* Biopterin => 7,8-Dihydrobiopterin. 7,8-Dihydrobiopterin + NADP+ <=> Biopterin + NADPH + H+ (R12644, EC 1.5.1.33). Catalysed by pteridine reductase: novJ.
* 7,8-Dihydrobiopterin => Tetrahydrobiopterin. Tetrahydrobiopterin + NADP+ <=> 7,8-Dihydrobiopterin + NADPH + H+ (R11765, EC 1.5.1.33). Catalysed by pteridine reductase: novJ.
* THF-polyglutamate <=> THF-polyglutamate. ATP + THF-polyglutamate(n) + L-Glutamate <=> ADP + Orthophosphate + THF-polyglutamate(n+1) (R04241, EC 6.3.2.17). Catalysed by dihydrofolate synthase / folylpolyglutamate synthase: Spb1_13730.

Other genes on the map
* folK (Spb1_15490): 2-amino-4-hydroxy-6-hydroxymethyldihydropteridine pyrophosphokinase [K00950; EC 2.7.6.3]

Name of this pathway: Biosynthesis of cofactors - Planctopirus ephydatiae
KEGG pathway peh01240
Class: Pathway map

Modules complete in this genome
* Adenine ribonucleotide biosynthesis, IMP => ADP,ATP (M00049)
* Pyrimidine ribonucleotide biosynthesis, UMP => UDP/UTP,CDP/CTP (M00052)
* NAD biosynthesis, aspartate => quinolinate => NAD (M00115)
* Pantothenate biosynthesis, valine/L-aspartate => pantothenate (M00119)
* Coenzyme A biosynthesis, pantothenate => CoA (M00120)
* Lipoic acid biosynthesis, plants and bacteria, octanoyl-ACP => dihydrolipoyl-E2/H (M00881)
* Molybdenum cofactor biosynthesis, GTP => molybdenum cofactor (M00880)
* Heme biosynthesis, bacteria, glutamyl-tRNA => coproporphyrin III => heme (M00926)
